One subsystem of AGORA2 Escherichia coli 2854350, a genome-scale metabolic model of Escherichia coli 2854350, version 2.01: 13 reactions and 11 genes.

1. ATP:Pantothenate 4-Phosphotransferase, EC 2.7.1.33
   ATP + pantetheine ⇌ ADP + H+ + Pantetheine 4-phosphate  (cytosol)
   Genes: 1125636.3.77_7.peg
   MetaNetX MNXR5843

2. Phosphopantetheine Adenylyltransferase (Ec 2.7.7.3)
   ATP + H+ + Pantetheine 4-phosphate → Dephospho-CoA + Diphosphate  (cytosol)
   Genes: 1125636.3.4166_15.peg
   MetaNetX MNXR4514

3. Dephospho Coenzyme A Kinase, EC 2.7.1.24
   ATP + Dephospho-CoA → ADP + CoA + H+  (cytosol)
   Genes: 1125636.3.378_12.peg
   Rhea 18248; KEGG R00130; MetaNetX MNXR97762

4. 2 dehydropantoate formaldehyde lyase 3 methyl 2 oxobutanoate forming
   2-Dehydropantoate ⇌ 3-methyl-2-oxobutanoate + formaldehyde  (cytosol)
   Genes: EC2854350_RS23360
   MetaNetX MNXR7147

5. 3-methyl-2-oxobutanoate hydroxymethyltransferase, EC 2.1.2.11
   3-methyl-2-oxobutanoate + H2O + 5,10-Methylenetetrahydrofolate → 2-Dehydropantoate + 5,6,7,8-Tetrahydrofolate  (cytosol)
   Genes: 1125636.3.410.peg
   MetaNetX MNXR3626

6. 2-dehydropantoate 2-reductase, EC 1.1.1.169
   2-Dehydropantoate + H+ + NADPH → NADP+ + (R)-Pantoate  (cytosol)
   Genes: 1125636.3.639.peg

7. pantothenate synthase, EC 6.3.2.1
   beta-alanine + ATP + (R)-Pantoate → AMP + H+ + (R)-Pantothenate + Diphosphate  (cytosol)
   Genes: 1125636.3.409.peg
   MetaNetX MNXR4088

8. Pantothenate Kinase, EC 2.7.1.33
   ATP + (R)-Pantothenate → D-4-Phosphopantothenate + ADP + H+  (cytosol)
   Genes: 1125636.3.77_7.peg
   Rhea 16376; KEGG R03018; MetaNetX MNXR103050

9. Phosphopantothenate-Cysteine Ligase, EC 6.3.2.-, 6.3.2.5
   D-4-Phosphopantothenate + ATP + L-cysteine → N-((R)-4-Phosphopantothenoyl)-L-cysteine + AMP + H+ + Diphosphate  (cytosol)
   Genes: EC2854350_RS21415
   Rhea 25159; KEGG R04230; MetaNetX MNXR103120

10. Phosphopantothenoylcysteine Decarboxylase, EC 4.1.1.36
   N-((R)-4-Phosphopantothenoyl)-L-cysteine + H+ → CO2 + Pantetheine 4-phosphate  (cytosol)
   Genes: 1125636.3.4172.peg
   Rhea 16796; KEGG R03269; MetaNetX MNXR103098

11. (R)-4-Phosphopantothenate:L-Cysteine Ligase Ec:6.3.2.5
   D-4-Phosphopantothenate + CTP + L-cysteine → N-((R)-4-Phosphopantothenoyl)-L-cysteine + CMP + H+ + Diphosphate  (cytosol)
   Genes: 1125636.3.4172.peg
   MetaNetX MNXR4400

12. acyl-carrier protein synthase, EC 2.7.8.7
   apoprotein + CoA → acyl carrier protein + H+ + adenosine 3,5-bismonophosphate(4-)  (cytosol)
   Genes: EC2854350_RS15830
   MetaNetX MNXR81542

13. [acyl-carrier-protein] phosphodiesterase, EC 3.1.4.14
   acyl carrier protein + H2O → apoprotein + H+ + Pantetheine 4-phosphate  (cytosol)
   Genes: EC2854350_RS03305
   MetaNetX MNXR81549

Genes: EC2854350_RS23360, EC2854350_RS15830, EC2854350_RS03305, 1125636.3.378_12.peg, 1125636.3.639.peg, 1125636.3.410.peg, 1125636.3.409.peg, 1125636.3.77_7.peg, 1125636.3.4172.peg, EC2854350_RS21415, 1125636.3.4166_15.peg

Subsystem: CoA synthesis